Path2Models BMID000000141389: genome-scale metabolic model of Desulfurispirillum indicum (strain ATCC BAA-1389 / S5)
Generated automatically from KEGG and MetaCyc with the SuBliMinaL Toolbox for the Path2Models project (PMID 24180668). The file also holds 1466 placeholder transport steps without genes, one for each metabolite, which are not listed.

The model has 1431 reactions, 2873 metabolites and 1082 genes. Metabolites by compartment: intracellular 1420, extracellular 1420, biomass 33.
The model assigns no subsystems; reactions are grouped by the KEGG pathway of their KEGG reaction, so a group may be only a fragment of its pathway. Arrows are two-way because the pipeline did not curate directions.

Subsystems (reactions, genes):
- Reactions with no subsystem: 540, 334
- Purine metabolism: 78, 87
- Porphyrin and chlorophyll metabolism: 56, 56
- Pyrimidine metabolism: 51, 56
- Arginine and proline metabolism: 41, 53
- Pyruvate metabolism: 39, 49
- Amino sugar and nucleotide sugar metabolism: 39, 46
- Glycolysis / Gluconeogenesis: 35, 43
- Cysteine and methionine metabolism: 33, 38
- Carbon fixation pathways in prokaryotes: 30, 51
- Fatty acid biosynthesis: 29, 14
- Phenylalanine, tyrosine and tryptophan biosynthesis: 29, 41
- Aminoacyl-tRNA biosynthesis: 27, 51
- Methane metabolism: 26, 39
- Glycine, serine and threonine metabolism: 26, 43
- Citrate cycle (TCA cycle): 26, 29
- Valine, leucine and isoleucine biosynthesis: 25, 22
- Alanine, aspartate and glutamate metabolism: 23, 38
- One carbon pool by folate: 21, 21
- Folate biosynthesis: 21, 20
- Carbon fixation in photosynthetic organisms: 20, 27
- Nitrogen metabolism: 20, 39
- Lysine biosynthesis: 20, 28
- Pantothenate and CoA biosynthesis: 20, 29
- Lipopolysaccharide biosynthesis: 20, 25
- Glyoxylate and dicarboxylate metabolism: 19, 28
- Nicotinate and nicotinamide metabolism: 19, 19
- Fatty acid degradation: 18, 8
- Terpenoid backbone biosynthesis: 17, 19
- Fructose and mannose metabolism: 16, 24
- Glycerophospholipid metabolism: 16, 19
- Ubiquinone and other terpenoid-quinone biosynthesis: 15, 14
- Peptidoglycan biosynthesis: 15, 20
- Valine, leucine and isoleucine degradation: 14, 12
- Fatty acid elongation: 14, 7
- Biotin metabolism: 14, 14
- Pentose phosphate pathway: 13, 18
- Butanoate metabolism: 13, 16
- Phenylalanine metabolism: 13, 14
- Vitamin B6 metabolism: 13, 9
- Starch and sucrose metabolism: 12, 18
- Galactose metabolism: 12, 11
- Riboflavin metabolism: 12, 12
- Histidine metabolism: 11, 22
- Propanoate metabolism: 10, 14
- Sulfur metabolism: 10, 17
- Glutathione metabolism: 10, 11
- Thiamine metabolism: 10, 15
- alpha-Linolenic acid metabolism: 9, 4
- Streptomycin biosynthesis: 8, 12
- Biosynthesis of unsaturated fatty acids: 7, 9
- D-Glutamine and D-glutamate metabolism: 7, 23
- Selenocompound metabolism: 7, 12
- Lysine degradation: 6, 7
- Tryptophan metabolism: 6, 7
- Benzoate degradation: 6, 7
- Steroid degradation: 6, 1
- Inositol phosphate metabolism: 5, 5
- C5-Branched dibasic acid metabolism: 5, 9
- Taurine and hypotaurine metabolism: 4, 13
- Tyrosine metabolism: 4, 4
- Polyketide sugar unit biosynthesis: 4, 8
- Glycerolipid metabolism: 4, 6
- Xylene degradation: 4, 2
- Pentose and glucuronate interconversions: 3, 6
- Glucosinolate biosynthesis: 3, 3
- Tropane, piperidine and pyridine alkaloid biosynthesis: 3, 3
- Butirosin and neomycin biosynthesis: 3, 3
- Phenylpropanoid biosynthesis: 3, 1
- Geraniol degradation: 2, 1
- Novobiocin biosynthesis: 2, 5
- Isoquinoline alkaloid biosynthesis: 2, 3
- Dioxin degradation: 2, 2
- beta-Alanine metabolism: 2, 4
- D-Alanine metabolism: 2, 4
- Chloroalkane and chloroalkene degradation: 2, 3
- Toluene degradation: 2, 2
- Aminobenzoate degradation: 2, 2
- Ascorbate and aldarate metabolism: 1, 2
- Synthesis and degradation of ketone bodies: 1, 1
- Cyanoamino acid metabolism: 1, 2
- Caprolactam degradation: 1, 3
- Benzoxazinoid biosynthesis: 1, 4
- Biosynthesis of vancomycin group antibiotics: 1, 2
- Tetracycline biosynthesis: 1, 4
- Aflatoxin biosynthesis: 1, 4
- Nitrotoluene degradation: 1, 5
- Zeatin biosynthesis: 1, 1
- Biosynthesis of ansamycins: 1, 1
- Phosphonate and phosphinate metabolism: 1, 1
- Ethylbenzene degradation: 1, 1
- Bisphenol degradation: 1, 1
- Retinol metabolism: 1, 1
- Styrene degradation: 1, 1
- Biosynthesis of type II polyketide products: 1, 1

Biomass reaction BIOMASS_REACTION: glycine + L-tyrosine zwitterion + L-aspartate(1-) + L-lysinium(1+) + L-threonine zwitterion + L-isoleucine zwitterion + L-leucine zwitterion + L-valine zwitterion + L-argininium(1+) + L-asparagine zwitterion + glutamate(1-) + L-glutamine zwitterion + L-proline + L-histidine zwitterion + L-alanine zwitterion + L-serine + L-cysteine zwitterion + L-methionine zwitterion + L-phenylalanine + L-tryptophan zwitterion + AMP + GMP(3-) + CMP + UMP(2-) + dAMP + dGMP(2-) + dCMP(2-) + dTMP + glycogen + ATP => ADP + phosphate + biomass